Pseudomonas_E_iridis_S35_bc30_testmultiplegenomes (TheMEMOLab/SalmonMicrobialGenomeAtlas_SMGA): Biotin metabolism
Organism: an organism or community that the file does not name
6 reactions and 6 genes.

1. 8-amino-7-oxononanoate synthase (AOXSr), EC 2.3.1.47
   L-alanine + H+ + Pimeloyl-CoA ⇌ 8-Amino-7-oxononanoate + CO2 + CoA  (cytosol)
   Genes: Pseudomonas_E_iridis_S35_bc30__testmultiplegenomes.RAST.CDS.304

2. adenosylmethionine-8-amino-7-oxononanoate transaminase (AMAOTr), EC 2.6.1.62
   8-Amino-7-oxononanoate + S-Adenosyl-L-methionine ⇌ S-Adenosyl-4-methylthio-2-oxobutanoate + 7,8-Diaminononanoate  (cytosol)
   Genes: Pseudomonas_E_iridis_S35_bc30__testmultiplegenomes.RAST.CDS.188

3. dethiobiotin synthase (DBTS), EC 6.3.3.3
   ATP + CO2 + 7,8-Diaminononanoate → ADP + Dethiobiotin + 3 H+ + phosphate  (cytosol)
   Genes: Pseudomonas_E_iridis_S35_bc30__testmultiplegenomes.RAST.CDS.307

4. biotin-[acetyl-CoA-carboxylase] ligase, irreversible (BACCLi)
   Biotinyl-5-AMP + Diphosphate → ATP + Biotin + H+  (cytosol)
   Genes: Pseudomonas_E_iridis_S35_bc30__testmultiplegenomes.RAST.CDS.387

5. Holocarboxylase Synthestase (Biotin Protein Ligase) (BTNPL)
   Apocarboxylase (Lys residue) + Biotinyl-5-AMP → AMP + Holocarboxylase (biotin covalent bound to Lys residue of apoC) + H+  (cytosol)
   Genes: Pseudomonas_E_iridis_S35_bc30__testmultiplegenomes.RAST.CDS.387

6. biotin-carboxyl-carrier-protein:carbon-dioxide ligase (ADP-forming) (BTNCLi)
   Holocarboxylase (biotin covalent bound to Lys residue of apoC) + ATP + Bicarbonate → ADP + Carboxybiotin-carboxyl-carrier protein + H+ + phosphate  (cytosol)
   Genes: Pseudomonas_E_iridis_S35_bc30__testmultiplegenomes.RAST.CDS.387 and Pseudomonas_E_iridis_S35_bc30__testmultiplegenomes.RAST.CDS.4874 and Pseudomonas_E_iridis_S35_bc30__testmultiplegenomes.RAST.CDS.4875

Genes: Pseudomonas_E_iridis_S35_bc30__testmultiplegenomes.RAST.CDS.188, Pseudomonas_E_iridis_S35_bc30__testmultiplegenomes.RAST.CDS.304, Pseudomonas_E_iridis_S35_bc30__testmultiplegenomes.RAST.CDS.387, Pseudomonas_E_iridis_S35_bc30__testmultiplegenomes.RAST.CDS.4874, Pseudomonas_E_iridis_S35_bc30__testmultiplegenomes.RAST.CDS.4875, Pseudomonas_E_iridis_S35_bc30__testmultiplegenomes.RAST.CDS.307